Inositol phosphate metabolism in Bradyrhizobium yuanmingense CCBAU 05623
Subsystem of AGORA2 Bradyrhizobium yuanmingense CCBAU 05623, a genome-scale metabolic model of Bradyrhizobium yuanmingense CCBAU 05623, version 2.01. It holds 5 reactions and 4 genes.

reaction | equation | compartment | EC | gene rule | PMID
MI1PI: Myo-inositol-1-phosphate isomerase | 1D-myo-inositol 1-phosphate(2-) <=> D-Glucose 6-phosphate | cytosol | 5.5.1.4 | IC58_RS03560 | -
MI1PP: Myo-Inositol 1-Phosphatase | H2O + 1D-myo-inositol 1-phosphate(2-) => myo-inositol + phosphate | cytosol | 3.1.3.25 | IC58_RS08925 | -
INS2D: inositol 2 dehydrogenase | myo-inositol + NAD+ => 2-Inosose + H+ + NADH | cytosol | 1.1.1.18 | IC58_RS32970 or IC58_RS10205 | -
MI3PP: Myo-Inositol 3-Phosphatase | H2O + 1D-myo-inositol 3-phosphate(2-) => myo-inositol + phosphate | cytosol | 3.1.3.25 | IC58_RS08925 | -
MI4PP: Myo-Inositol 4-Phosphatase | H2O + 1D-myo-inositol 4-phosphate(2-) => myo-inositol + phosphate | cytosol | 3.1.3.25 | IC58_RS08925 | -